One subsystem of C2R09 (sirno/niche_expansion_data), a genome-scale metabolic model of an organism or community that the file does not name: 26 reactions and 15 genes.
The model file names no subsystems; reactions are grouped by the subsystem or pathway that their identifiers have in BiGG, VMH, KEGG or MetaCyc, so a group may be only a fragment of its pathway.

1. KDO(2)-lipid IV A transport via ABC system (periplasm to extracellular)
   ATP [cytosol] + H2O [cytosol] + KDO(2)-lipid IV(A) [periplasm] → ADP [cytosol] + H+ [cytosol] + Phosphate [cytosol] + KDO(2)-lipid IV(A) [extracellular space]
   Genes: (SEED_fig_6666666_289153_peg_715 and SEED_fig_6666666_289153_peg_716) or (SEED_fig_6666666_289153_peg_716 and SEED_fig_6666666_289153_peg_841)

2. 3-deoxy -D-manno-octulosonic -acid 8-phosphate synthase, EC 2.5.1.55
   D-Arabinose 5-phosphate + H2O + Phosphoenolpyruvate → 3-Deoxy-D-manno-octulosonate 8-phosphate + Phosphate  (cytosol)
   Genes: SEED_fig_6666666_289153_peg_4

3. 3-deoxy-manno-octulosonate-8-phosphatase, EC 3.1.3.45
   H2O + 3-Deoxy-D-manno-octulosonate 8-phosphate → 3-Deoxy-D-manno-2-octulosonate + Phosphate  (cytosol)

4. 3-deoxy-manno-octulosonate cytidylyltransferase, EC 2.7.7.38
   CTP + 3-Deoxy-D-manno-2-octulosonate → CMP-3-deoxy-D-manno-octulosonate + Diphosphate  (cytosol)
   Genes: SEED_fig_6666666_289153_peg_1381

5. 3-deoxy-D-manno-octulosonic acid transferase, EC 2.4.99.12
   CMP-3-deoxy-D-manno-octulosonate + 2,3,2'3'-Tetrakis(beta-hydroxymyristoyl)-D-glucosaminyl-1,6-beta-D-glucosamine 1,4'-bisphosphate → CMP + H+ + KDO-lipid IV(A)  (cytosol)
   Genes: SEED_fig_6666666_289153_peg_1785 or SEED_fig_6666666_289153_peg_1865

6. 3-deoxy-D-manno-octulosonic acid transferase, EC 2.4.99.13
   CMP-3-deoxy-D-manno-octulosonate + KDO-lipid IV(A) → CMP + H+ + KDO(2)-lipid IV(A)  (cytosol)
   Genes: SEED_fig_6666666_289153_peg_1785 or SEED_fig_6666666_289153_peg_1865

7. Endotoxin Synthesis (lauroyl transferase), EC 2.3.1.241
   Dodecanoyl-ACP (n-C12:0ACP) + KDO(2)-lipid IV(A) → Acyl carrier protein + KDO(2)-lipid IV(A) with laurate  (cytosol)

8. UDP-N-acetylglucosamine acyltransferase, EC 2.3.1.129
   (R)-3-Hydroxytetradecanoyl-[acyl-carrier protein] + UDP-N-acetyl-D-glucosamine ⇌ Acyl carrier protein + UDP-3-O-(3-hydroxytetradecanoyl)-N-acetylglucosamine  (cytosol)
   Genes: SEED_fig_6666666_289153_peg_2521 or SEED_fig_6666666_289153_peg_863

9. UDP-3-O-acetylglucosamine deacetylase, EC 3.5.1.108
   H2O + UDP-3-O-(3-hydroxytetradecanoyl)-N-acetylglucosamine → Acetate + UDP-3-O-(3-hydroxytetradecanoyl)-D-glucosamine  (cytosol)
   Genes: SEED_fig_6666666_289153_peg_3164

10. UDP-3-O-(3-hydroxymyristoyl)glucosamine acyltransferase, EC 2.3.1.191
   (R)-3-Hydroxytetradecanoyl-[acyl-carrier protein] + UDP-3-O-(3-hydroxytetradecanoyl)-D-glucosamine → Acyl carrier protein + H+ + UDP-2,3-bis(3-hydroxytetradecanoyl)glucosamine  (cytosol)
   Genes: SEED_fig_6666666_289153_peg_2473

11. Lipid A disaccaride synthase, EC 2.4.1.182
   2,3-Bis(3-hydroxytetradecanoyl)-beta-D-glucosaminyl 1-phosphate + UDP-2,3-bis(3-hydroxytetradecanoyl)glucosamine → H+ + Lipid A Disaccharide + UDP  (cytosol)
   Genes: SEED_fig_6666666_289153_peg_2519

12. Tetraacyldisaccharide 4'kinase, EC 2.7.1.130
   ATP + Lipid A Disaccharide → ADP + H+ + 2,3,2'3'-Tetrakis(beta-hydroxymyristoyl)-D-glucosaminyl-1,6-beta-D-glucosamine 1,4'-bisphosphate  (cytosol)
   Genes: SEED_fig_6666666_289153_peg_1784

13. UDP-sugar hydrolase, EC 3.6.1.54
   H2O + UDP-2,3-bis(3-hydroxytetradecanoyl)glucosamine → 2 H+ + 2,3-Bis(3-hydroxytetradecanoyl)-beta-D-glucosaminyl 1-phosphate + UMP  (cytosol)

14. Endotoxin Synthesis (myristoyl transferase), EC 2.3.1.243
   KDO(2)-lipid IV(A) with laurate + Myristoyl-ACP (n-C14:0ACP) → Acyl carrier protein + KDO(2)-lipid (A)  (cytosol)

15. Lipid A transport via ABC system (periplasm)
   ATP [cytosol] + H2O [cytosol] + KDO(2)-lipid (A) [cytosol] → ADP [cytosol] + H+ [cytosol] + Phosphate [cytosol] + KDO(2)-lipid (A) [periplasm]
   Genes: SEED_fig_6666666_289153_peg_1731 or SEED_fig_6666666_289153_peg_744

16. Lipid A transport via ABC system (periplasm to extracellular)
   ATP [cytosol] + H2O [cytosol] + KDO(2)-lipid (A) [periplasm] → ADP [cytosol] + H+ [cytosol] + Phosphate [cytosol] + KDO(2)-lipid (A) [extracellular space]
   Genes: (SEED_fig_6666666_289153_peg_715 and SEED_fig_6666666_289153_peg_716) or (SEED_fig_6666666_289153_peg_716 and SEED_fig_6666666_289153_peg_841)

17. Phosphoethanolamine transferase (c-C16:1)
   KDO(2)-lipid (A) + Phosphatidylethanolamine (dihexadec-9enoyl, n-C16:1) → 1,2-Diacyl-sn-glycerol (dihexadec-9-enoyl, n-C16:1) + Phosphoethanolamine KDO(2)-lipid (A)  (periplasm)

18. Phosphoethanolamine lipid A transport via ABC system (periplasm to extracellular)
   ATP [cytosol] + H2O [cytosol] + Phosphoethanolamine KDO(2)-lipid (A) [periplasm] → ADP [cytosol] + H+ [cytosol] + Phosphate [cytosol] + Phosphoethanolamine KDO(2)-lipid (A) [extracellular space]
   Genes: SEED_fig_6666666_289153_peg_715 and SEED_fig_6666666_289153_peg_716

19. Endotoxin Synthesis (palmitoleoyl ACP)
   Cis-hexadec-9-enoyl-[acyl-carrier protein] (n-C16:1) + KDO(2)-lipid IV(A) → Acyl carrier protein + KDO(2)-lipid IV(A) with palmitoleoyl  (cytosol)

20. Endotoxin Synthesis (myristoyl transferase)
   KDO(2)-lipid IV(A) with palmitoleoyl + Myristoyl-ACP (n-C14:0ACP) → Acyl carrier protein + Cold adapted KDO(2)-lipid (A)  (cytosol)

21. Lipid (cold) A transport via ABC system (periplasm)
   ATP [cytosol] + H2O [cytosol] + Cold adapted KDO(2)-lipid (A) [cytosol] → ADP [cytosol] + H+ [cytosol] + Phosphate [cytosol] + Cold adapted KDO(2)-lipid (A) [periplasm]
   Genes: SEED_fig_6666666_289153_peg_1731

22. Cold lipid A transport via ABC system (periplasm to extracellular)
   ATP [cytosol] + H2O [cytosol] + Cold adapted KDO(2)-lipid (A) [periplasm] → ADP [cytosol] + H+ [cytosol] + Phosphate [cytosol] + Cold adapted KDO(2)-lipid (A) [extracellular space]
   Genes: SEED_fig_6666666_289153_peg_715 and SEED_fig_6666666_289153_peg_716

23. Galactosyltransferase LPS O antigen biosynthesis
   Undecaprenyl phosphate + UDPgalactose → UMP + Undecaprenyl-diphosphate-galactose  (cytosol)

24. Rhamnosyl transferase LPS O antigen biosynthesis
   DTDP-L-rhamnose + Undecaprenyl-diphosphate-galactose → DTDP + H+ + Undecaprenyl-diphosphate-galactose-rhamnose  (cytosol)

25. Mannosyl transferase LPS O antigen biosynthesis
   GDP-D-mannose + Undecaprenyl-diphosphate-galactose-rhamnose → GDP + H+ + Undecaprenyl-diphosphate-galactose-rhamnose-mannose  (cytosol)

26. Abequosyl transferase LPS O antigen biosynthesis
   Undecaprenyl-diphosphate-galactose-rhamnose-mannose + CDP-abequose → CDP + H+ + Undecaprenyl diphosphate galactose-rhamnose-mannose-abequose  (cytosol)

Subsystem: Lipopolysaccharide Biosynthesis / Recycling